ubiquinol-9 biosynthesis (eukaryotic) in an organism or community that the file does not name
Subsystem of CR_GAPFILLED (AmDeep/Metabolic-Modelling-Project), a genome-scale metabolic model of an organism or community that the file does not name. It holds 3 reactions.
The model file names no subsystems; reactions are grouped by the subsystem or pathway that their identifiers have in BiGG, VMH, KEGG or MetaCyc, so a group may be only a fragment of its pathway.

1. RXN-9278, EC 1.14.13.-
   NADPH + O2 + H+ + Nonaprenyl-4-hydroxybenzoate → H2O + NADP + 3,4-dihydroxy-5-all-trans-nonaprenylbenzoate  (m0)

2. 3-nonaprenyl-4,5-dihydroxybenzoate methyltransferase, EC 2.1.1.114
   S-Adenosyl-L-methionine + 3,4-dihydroxy-5-all-trans-nonaprenylbenzoate ⇌ S-Adenosyl-homocysteine + H+ + 3-(3,7,11,15,19,23-nonamethyltetracosa-2,6,10,14,18,22-hexaenyl) -4-hydroxy-5-methoxy-benzoic acid  (m0)

3. RXN-9284, EC 4.1.1.-
   H+ + 3-(3,7,11,15,19,23-nonamethyltetracosa-2,6,10,14,18,22-hexaenyl) -4-hydroxy-5-methoxy-benzoic acid → CO2 + 2-methoxy-6-(all-trans-nonaprenyl)phenol  (m0)